Arginine and proline metabolism in Lentilactobacillus parabuchneri
Subsystem of Lactobacillus parabuchneri strain DSM 15352 (Tjmoutinho/Lactobacillus), a genome-scale metabolic model of Lentilactobacillus parabuchneri. It holds 22 reactions and 18 genes.
The model file names no subsystems; reactions are grouped by the subsystem or pathway that their identifiers have in BiGG, VMH, KEGG or MetaCyc, so a group may be only a fragment of its pathway.

1. Creatinine iminohydrolase, EC 3.5.4.1, 3.5.4.21
   H2O + H+ + Creatinine ⇌ NH3 + N-Methylhydantoin  (cytosol)
   Genes: 152331_._3_._peg_._741

2. 1-Pyrroline-4-hydroxy-2-carboxylate aminohydrolase (decyclizing), EC 3.5.4.22
   NH3 + 2,5-Dioxopentanoate → H2O + H+ + 1-Pyrroline-4-hydroxy-2-carboxylate  (cytosol)
   Genes: 152331_._3_._peg_._743

3. gamma-glutamyl-gamma aminobutyric acid dehydrogenase, EC 1.2.1.-
   H2O + NADP + gamma-glutamyl-gamma-butyraldehyde → NADPH + 2 H+ + gamma-Glutamyl-GABA  (cytosol)
   Genes: 152331_._3_._peg_._1397

4. L-Arginine iminohydrolase, EC 3.5.3.6
   H2O + L-Arginine → NH3 + Citrulline  (cytosol)
   Genes: 152331_._3_._peg_._2396 or 152331_._3_._peg_._2396

5. N2-Acetyl-L-ornithine:2-oxoglutarate aminotransferase, EC 2.6.1.11
   2-Oxoglutarate + N-Acetylornithine ⇌ L-Glutamate + 2-Acetamido-5-oxopentanoate  (cytosol)
   Genes: 152331_._3_._peg_._1828

6. ATP:L-glutamate 5-phosphotransferase, EC 2.7.2.11
   ATP + L-Glutamate ⇌ ADP + L-Glutamyl 5-phosphate  (cytosol)
   Genes: 152331_._3_._peg_._1417

7. L-glutamate-5-semialdehyde:NADP+ 5-oxidoreductase (phosphorylating), EC 1.2.1.41
   NADPH + H+ + L-Glutamyl 5-phosphate → NADP + Phosphate + L-Glutamate5-semialdehyde  (cytosol)
   Genes: 152331_._3_._peg_._1418

8. L-glutamate 5-semialdehyde dehydratase (spontaneous)
   L-Glutamate5-semialdehyde → H2O + H+ + 1-Pyrroline-5-carboxylate  (cytosol)

9. L-Proline:NADP+ 5-oxidoreductase, EC 1.5.1.2
   NADP + L-Proline ⇌ NADPH + 2 H+ + 1-Pyrroline-5-carboxylate  (cytosol)
   Genes: 152331_._3_._peg_._277

10. L-Proline:NAD+ 5-oxidoreductase, EC 1.5.1.2
   NAD + L-Proline ⇌ NADH + 2 H+ + 1-Pyrroline-5-carboxylate  (cytosol)
   Genes: 152331_._3_._peg_._277

11. Acetyl-CoA:L-glutamate N-acetyltransferase, EC 2.3.1.1
   Acetyl-CoA + L-Glutamate → CoA + H+ + N-Acetyl-L-glutamate  (cytosol)
   Genes: 152331_._3_._peg_._1826

12. N2-Acetyl-L-ornithine:L-glutamate N-acetyltransferase, EC 2.3.1.35
   L-Glutamate + N-Acetylornithine ⇌ Ornithine + N-Acetyl-L-glutamate  (cytosol)
   Genes: 152331_._3_._peg_._1826

13. L-ornithine carboxy-lyase (putrescine-forming), EC 4.1.1.17
   Ornithine + H+ → CO2 + Putrescine  (cytosol)
   Genes: 152331_._3_._peg_._1403

14. Carbamoyl-phosphate:L-ornithine carbamoyltransferase, EC 2.1.3.3
   Ornithine + Carbamoylphosphate → Phosphate + H+ + Citrulline  (cytosol)
   Genes: 152331_._3_._peg_._2395

15. ATP:N-acetyl-L-glutamate 5-phosphotransferase, EC 2.7.2.8
   ATP + N-Acetyl-L-glutamate ⇌ ADP + n-acetylglutamyl-phosphate  (cytosol)
   Genes: 152331_._3_._peg_._1827 or 152331_._3_._peg_._1827

16. N-acetyl-L-glutamate-5-semialdehyde:NADP+ 5-oxidoreductase (phosphrylating), EC 1.2.1.38
   NADPH + H+ + n-acetylglutamyl-phosphate → NADP + Phosphate + 2-Acetamido-5-oxopentanoate  (cytosol)
   Genes: 152331_._3_._peg_._1825

17. 4-Guanidinobutanamide amidohydrolase, EC 3.5.1.4
   H2O + 4-Guanidinobutanamide → NH3 + 4-Guanidinobutanoate  (cytosol)
   Genes: 152331_._3_._peg_._2195

18. 4-Guanidinobutanoate amidinohydrolase, EC 3.5.3.7
   H2O + 4-Guanidinobutanoate ⇌ Urea + GABA  (cytosol)
   Genes: 152331_._3_._peg_._1450

19. 4-aminobutanal:NAD+ 1-oxidoreductase, EC 1.2.1.-, 1.2.1.19, 1.2.1.3
   H2O + NAD + 4-Aminobutanal → NADH + 2 H+ + GABA  (cytosol)
   Genes: 152331_._3_._peg_._1397

20. rxn05126, EC 1.2.1.-
   H2O + NAD + gamma-glutamyl-gamma-butyraldehyde → NADH + 2 H+ + gamma-Glutamyl-GABA  (cytosol)
   Genes: 152331_._3_._peg_._1397

21. N2-succinyl-L-arginine iminohydrolase (decarboxylating), EC 2.6.1.69, 3.5.3.23
   2 H2O + 2 H+ + N2-Succinyl-L-arginine → CO2 + 2 NH3 + N2-Succinyl-L-ornithine  (cytosol)
   Genes: 152331_._3_._peg_._2396

22. Agmatine iminohydrolase, EC 3.5.3.12
   H2O + Agmatine → NH3 + N-Carbamoylputrescine  (cytosol)
   Genes: 152331_._3_._peg_._2536 or 152331_._3_._peg_._2538 or 152331_._3_._peg_._291